One subsystem of BC03_78 (blhansen/GEM_method_review), a genome-scale metabolic model of an organism or community that the file does not name: 3 reactions and 2 genes.
The model file names no subsystems; reactions are grouped by the subsystem or pathway that their identifiers have in BiGG, VMH, KEGG or MetaCyc, so a group may be only a fragment of its pathway.

- 2 hydrogen peroxide -> 2 water + dioxygen in the mitochondrion. catalase (EC 1.11.1.21, 1.11.1.6), encoded by HGNC:1516.
- 2 proton + 2 superoxide -> hydrogen peroxide + dioxygen in the extracellular space. superoxide dismutase, extracellular (EC 1.15.1.1), encoded by HGNC:11181.
- 2 hydrogen peroxide -> 2 water + dioxygen in the cytoplasm. hydrogen-peroxide:hydrogen-peroxide oxidoreductase EC:1.11.1.6, encoded by HGNC:1516.

Subsystem: ROS Detoxification